Nitrosococcus oceani ATCC 19707 (ModelSEED/ProjectNotebooks): Carotenoid biosynthesis
Organism: Nitrosococcus oceani ATCC 19707
3 reactions and 2 genes.
The model file names no subsystems; reactions are grouped by the subsystem or pathway that their identifiers have in BiGG, VMH, KEGG or MetaCyc, so a group may be only a fragment of its pathway.

reaction | equation | compartment | EC | gene rule | PMID
Geranylgeranyl-diphosphate:geranylgeranyl-diphosphate | 2 Geranylgeranyl diphosphate -> Prephytoene diphosphate + PPi | cytosol | 2.5.1.32, 2.5.1.99 | peg_89 or peg_1364 | -
prephytoene diphosphate:geranylgeranyl-diphosphate | Prephytoene diphosphate -> PPi + 15-cis-Phytoene | cytosol | 2.5.1.32 | peg_89 or peg_1364 | -
prephytoene diphosphate:geranylgeranyl-diphosphate | Prephytoene diphosphate -> Phytoene + PPi | cytosol | 2.5.1.32 | peg_89 or peg_1364 | -